AMINOSUGAR METABOLISM in an organism or community that the file does not name
Subsystem of AUG15_reduced_model_CF_ZeLa_P8_Bio144 (LewisLabUCSD/iCHO3K), a genome-scale metabolic model of an organism or community that the file does not name. It holds 21 reactions and 18 genes.

- atp c10h12n5o13p3 + n-acetyl-d-galactosamine => proton + adp c10h12n5o10p2 + n-acetyl-d-galactosamine 1-phosphate in the cytosol. N-acetylgalactosamine kinase (EC 2.7.1.157, 2.7.1.162), encoded by Galk2.
- proton + Uridine 5'-triphosphate + n-acetyl-d-galactosamine 1-phosphate => diphosphate + udp-n-acetyl-d-galactosamine in the cytosol. UDP-N-acetylgalactosamine diphosphorylase (EC 2.7.7.83), encoded by Uap1 or Uap1l1.
- udp-n-acetyl-d-glucosamine <=> udp-n-acetyl-d-galactosamine in the cytosol. UDP-N-acetylglucosamine 4-epimerase (EC 5.1.3.2, 5.1.3.7), encoded by Gale or LOC100759306.
- itp c10h11n4o14p3 + n-acetyl-d-galactosamine => proton + idp c10h11n4o11p2 + n-acetyl-d-galactosamine 1-phosphate in the cytosol. N-acetylgalactosamine kinase (ITP), encoded by Galk2.
- atp c10h12n5o13p3 + n-acetyl-d-glucosamine => proton + adp c10h12n5o10p2 + n-acetyl-d-glucosamine 6-phosphate in the cytosol. N-acetylglucosamine kinase (EC 2.7.1.59), encoded by Nagk.
- n-acetyl-d-glucosamine 6-phosphate <=> n-acetyl-d-glucosamine 1-phosphate in the cytosol. phosphoacetylglucosamine mutase (EC 5.4.2.3), encoded by Pgm3.
- proton + Uridine 5'-triphosphate + n-acetyl-d-glucosamine 1-phosphate => diphosphate + udp-n-acetyl-d-glucosamine in the cytosol. UDP-N-acetylglucosamine diphosphorylase (EC 2.7.7.23), encoded by Uap1 or Uap1l1.
- h2o + udp-n-acetyl-d-glucosamine => proton + udp c9h11n2o12p2 + n-acetyl-d-mannosamine in the cytosol. UDP-N-acetyl-D-glucosamine 2-epimerase (Hydrolysis), encoded by Gne.
- atp c10h12n5o13p3 + n-acetyl-d-mannosamine => proton + adp c10h12n5o10p2 + n-acetyl-d-mannosamine 6-phosphate in the cytosol. N-acetyl-D-mannosamine kinase (EC 2.7.1.60), encoded by Gne or Nagk.
- h2o + phosphoenolpyruvate + n-acetyl-d-mannosamine 6-phosphate => phosphate + n-acetylneuraminate 9-phosphate in the cytosol. N-Acetylneuraminate 9-phosphate pyruvate-lyase (pyruvate-phosphorylating) (EC 2.5.1.57), encoded by Nans.
- h2o + n-acetylneuraminate 9-phosphate => phosphate + n-acetylneuraminate in the cytosol. N-Acetylneuraminate 9-phosphate phosphohydrolase (EC 3.1.3.29), encoded by Nanp.
- ctp c9h12n3o14p3 + n-acetylneuraminate => diphosphate + cmp-n-acetylneuraminate in the cytosol. CMP sialic acid synthase, encoded by Cmas.
- h2o + n-acetyl-d-glucosamine 6-phosphate => acetate + d-glucosamine 6-phosphate in the cytosol. N-acetylglucosamine-6-phosphate deacetylase (EC 3.5.1.25), encoded by Amdhd2.
- acetyl-coa + d-glucosamine 6-phosphate => proton + coenzyme a + n-acetyl-d-glucosamine 6-phosphate in the cytosol. N-acetylglucosamine-6-phosphate synthase, encoded by Gnpnat1.
- h2o + d-glucosamine 6-phosphate => ammonium + d-fructose 6-phosphate in the cytosol. glucosamine-6-phosphate deaminase (EC 3.5.99.6), encoded by Gnpda2 or Gnpda1.
- l-glutamine + d-fructose 6-phosphate => l-glutamate(1-) + d-glucosamine 6-phosphate in the cytosol. glutamine-fructose-6-phosphate transaminase (EC 2.6.1.16), encoded by Gfpt2.
- h2o + phosphoenolpyruvate + d-mannose 6-phosphate => phosphate + 2-keto-3-deoxy-d-glycero-d-galactononic acid 9-phosphate in the cytosol. N-Acetylneuraminate 9-phosphate pyruvate-lyase (pyruvate-phosphorylating), encoded by Nans.
- h2o + 2-keto-3-deoxy-d-glycero-d-galactononic acid 9-phosphate => phosphate + 2-keto-3-deoxy-d-glycero-d-galactononic acid in the cytosol. 2-keto-3deoxy-D-glycero-D-galactononic acid phosphohydrolase, no gene assigned.
- n-acetylneuraminate + ctp c9h12n3o14p3 => diphosphate + cmp-n-acetylneuraminate in the nucleus. CMP sialic acid synthase, nuclear (EC 2.7.7.43), encoded by Cmas.
- proton + udp-d-glucuronate => co2 + udp-d-xylose in the endoplasmic reticulum. UDP-D-Glucuronate Carboxy-Lyase (UDP-D-Xylose-Forming), encoded by Uxs1.
- proton + nicotinamide adenine dinucleotide - reduced + gdp-4-dehydro-6-deoxy-d-mannose => nicotinamide adenine dinucleotide + gdp-l-fucose in the cytosol. GDP-L-fucose:NADP+ 4-oxidoreductase (3,5-epimerizing) Fructose and mannose metabolism EC:1.1.1.271, encoded by Gfus.

Genes: Galk2, Gnpnat1, Nagk, Pgm3, Nans, Nanp, Amdhd2, Gne, Cmas, Gnpda2, Gnpda1, Gfpt2, Uxs1, Gfus, Gale, LOC100759306, Uap1, Uap1l1